Histidine metabolism in Flavonifractor plautii
Subsystem of 292800.0 (lanl/friendlyNets), a genome-scale metabolic model of Flavonifractor plautii. It holds 5 reactions and 6 genes.
The model file names no subsystems; reactions are grouped by the subsystem or pathway that their identifiers have in BiGG, VMH, KEGG or MetaCyc, so a group may be only a fragment of its pathway.

- ATP + PRPP => Phosphoribosyl-ATP + PPi + H+ in the cytosol. 1-(5-phospho-D-ribosyl)-ATP:diphosphate phospho-alpha-D-ribosyl-transferase (EC 2.4.2.17), encoded by UQT47248.1.
- H2O + Phosphoribosyl-ATP => PPi + 2 H+ + Phosphoribosyl-AMP in the cytosol. Phosphoribosyl-ATP pyrophosphohydrolase (EC 3.6.1.31), encoded by UQT47250.1 or UQT47249.1.
- Phosphoribosyl-AMP + H2O <=> phosphoribosylformiminoaicar-phosphate in the cytosol. 1-(5-phospho-D-ribosyl)-AMP 1,6-hydrolase (EC 3.5.4.19), encoded by UQT47250.1 or UQT47249.1.
- L-histidinol-phosphate + H2O => L-Histidinol + Phosphate in the cytosol. L-Histidinol-phosphate phosphohydrolase (EC 3.1.3.15), encoded by UQT50832.1.
- Imidazole acetaldehyde + H2O + NAD => 4-Imidazoleacetate + NADH + 2 H+ in the cytosol. Imidazole acetaldehyde:NAD+ oxidoreductase (EC 1.2.1.3), encoded by UQT48349.1 or UQT48348.1.

Genes: UQT47248.1, UQT50832.1, UQT47250.1, UQT47249.1, UQT48349.1, UQT48348.1